A KEGG organism pathway
Organism: Flavonifractor plautii (Prokaryotes > Bacteria > Clostridia > Flavonifractor) (part 2 of 5)
The steps and any description are KEGG's general ones. This genome's genes are matched to them by orthology.

Reaction sequence 19:
3. [Dihydrolipoyllysine-residue acetyltransferase] S-acetyldihydrolipoyllysine => Acetyl-CoA + Enzyme N6-(dihydrolipoyl)lysine. Acetyl-CoA + Enzyme N6-(dihydrolipoyl)lysine <=> CoA + [Dihydrolipoyllysine-residue acetyltransferase] S-acetyldihydrolipoyllysine (R02569, EC 2.3.1.12). Catalysed by pyruvate dehydrogenase E2 component (dihydrolipoyllysine-residue acetyltransferase): A4U99_06845, A4U99_13655.
* Alternative to steps 1-3: Pyruvate <=> Acetyl-CoA. Pyruvate + CoA + NAD+ <=> Acetyl-CoA + CO2 + NADH + H+ (R00209, EC 1.2.1.104). Catalysed by dihydrolipoyl dehydrogenase: A4U99_06850, A4U99_13640, A4U99_15015; pyruvate dehydrogenase E2 component (dihydrolipoyllysine-residue acetyltransferase): A4U99_06845, A4U99_13655. Alternatively: 2 Reduced ferredoxin + Acetyl-CoA + CO2 + 2 H+ <=> 2 Oxidized ferredoxin + Pyruvate + CoA (R01196, EC 1.2.7.1, 1.2.7.11). Catalysed by 2-oxoglutarate/2-oxoacid ferredoxin oxidoreductase subunit alpha: A4U99_05890; 2-oxoglutarate/2-oxoacid ferredoxin oxidoreductase subunit beta: A4U99_05885; pyruvate-ferredoxin/flavodoxin oxidoreductase: A4U99_17605. Alternatively: Pyruvate + CoA + Oxidized flavodoxin <=> Acetyl-CoA + CO2 + Reduced flavodoxin (R10866, EC 1.2.8.1). Catalysed by pyruvate-ferredoxin/flavodoxin oxidoreductase: A4U99_17605.
4. Enzyme N6-(dihydrolipoyl)lysine <=> Enzyme N6-(lipoyl)lysine. Enzyme N6-(dihydrolipoyl)lysine + NAD+ <=> Enzyme N6-(lipoyl)lysine + NADH + H+ (R07618, EC 1.8.1.4). Catalysed by dihydrolipoyl dehydrogenase: A4U99_06850, A4U99_13640, A4U99_15015.

Reaction sequence 20 (genes listed for only part of it):
1. D-Glucose 1-phosphate <=> UDP-glucose. UTP + D-Glucose 1-phosphate <=> Diphosphate + UDP-glucose (R00289, EC 2.7.7.9). Catalysed by UTP--glucose-1-phosphate uridylyltransferase: A4U99_14110.
2. UDP-glucose <=> Amylose. Reaction R00292. No gene is listed for this step.
3. From the substrate of step 1: D-Glucose 1-phosphate <=> ADP-glucose. ATP + D-Glucose 1-phosphate <=> Diphosphate + ADP-glucose (R00948, EC 2.7.7.27). Catalysed by glucose-1-phosphate adenylyltransferase: A4U99_04255, A4U99_04260.
4. ADP-glucose <=> Amylose. ADP-glucose + Amylose <=> ADP + Amylose (R02421, EC 2.4.1.21). Catalysed by starch synthase: A4U99_04250.
5. Amylose <=> Starch (R02110, EC 2.4.1.18). Catalysed by 1,4-alpha-glucan branching enzyme: A4U99_04265.

Reaction sequence 21:
1. 3-Phospho-D-glycerate <=> 3-Phosphonooxypyruvate. 3-Phospho-D-glycerate + NAD+ <=> 3-Phosphonooxypyruvate + NADH + H+ (R01513, EC 1.1.1.95). Catalysed by D-3-phosphoglycerate dehydrogenase / 2-oxoglutarate reductase: A4U99_03610.
2. 3-Phosphonooxypyruvate <=> O-Phospho-L-serine. O-Phospho-L-serine + 2-Oxoglutarate <=> 3-Phosphonooxypyruvate + L-Glutamate (R04173, EC 2.6.1.52). Catalysed by phosphoserine aminotransferase: A4U99_03605.
3. O-Phospho-L-serine <=> L-Serine. O-Phospho-L-serine + H2O <=> L-Serine + Orthophosphate (R00582, EC 3.1.3.3). Catalysed by phosphoserine / homoserine phosphotransferase: A4U99_13820.

Reaction sequence 22:
1. L-Glutamate <=> L-Glutamyl 5-phosphate. ATP + L-Glutamate <=> ADP + L-Glutamyl 5-phosphate (R00239, EC 2.7.2.11). Catalysed by glutamate 5-kinase: A4U99_02030.
2. L-Glutamyl 5-phosphate <=> L-Glutamate 5-semialdehyde. L-Glutamate 5-semialdehyde + Orthophosphate + NADP+ <=> L-Glutamyl 5-phosphate + NADPH + H+ (R03313, EC 1.2.1.41). Catalysed by glutamate-5-semialdehyde dehydrogenase: A4U99_02025.
3. L-Glutamate 5-semialdehyde <=> (S)-1-Pyrroline-5-carboxylate. L-Glutamate 5-semialdehyde <=> (S)-1-Pyrroline-5-carboxylate + H2O (R03314). Non-enzymatic.
4. (S)-1-Pyrroline-5-carboxylate <=> L-Proline. L-Proline + NADP+ <=> (S)-1-Pyrroline-5-carboxylate + NADPH + H+ (R01251, EC 1.5.1.2). Catalysed by pyrroline-5-carboxylate reductase: A4U99_07255.

Reaction sequence 23:
1. Carbamoyl phosphate + L-Ornithine <=> L-Citrulline. Carbamoyl phosphate + L-Ornithine <=> Orthophosphate + L-Citrulline (R01398, EC 2.1.3.3). Catalysed by ornithine carbamoyltransferase: A4U99_11020.
2. L-Citrulline + L-Aspartate <=> N-(L-Arginino)succinate. ATP + L-Citrulline + L-Aspartate <=> AMP + Diphosphate + N-(L-Arginino)succinate (R01954, EC 6.3.4.5). Catalysed by argininosuccinate synthase: A4U99_11050.
3. N-(L-Arginino)succinate <=> L-Arginine + Fumarate. N-(L-Arginino)succinate <=> Fumarate + L-Arginine (R01086, EC 4.3.2.1). Catalysed by argininosuccinate lyase: A4U99_11045, A4U99_15595.

Reaction sequence 24:
1. D-Fructose 6-phosphate <=> D-Mannose 6-phosphate. D-Mannose 6-phosphate <=> D-Fructose 6-phosphate (R00772, EC 5.3.1.8). Catalysed by mannose-6-phosphate isomerase: A4U99_07185.
2. D-Mannose 6-phosphate <=> D-Mannose 1-phosphate (R01818, EC 5.4.2.8). Catalysed by mannose-1-phosphate guanylyltransferase / phosphomannomutase: A4U99_14210.
3. D-Mannose 1-phosphate <=> GDP-mannose. GTP + D-Mannose 1-phosphate <=> Diphosphate + GDP-mannose (R00885, EC 2.7.7.13). Catalysed by mannose-1-phosphate guanylyltransferase / phosphomannomutase: A4U99_14210.

Reaction sequence 25:
1. L-Serine <=> O-Acetyl-L-serine. L-Serine + Acetyl-CoA <=> O-Acetyl-L-serine + CoA (R00586, EC 2.3.1.30). Catalysed by serine O-acetyltransferase: A4U99_11485.
2. O-Acetyl-L-serine + Hydrogen sulfide <=> L-Cysteine. O-Acetyl-L-serine + Hydrogen sulfide <=> L-Cysteine + Acetate (R00897, EC 2.5.1.47). Catalysed by cysteine synthase: A4U99_00220, A4U99_16565.

Reaction sequence 26:
1. Acetyl-CoA <=> Acetyl phosphate. Acetyl-CoA + Orthophosphate <=> CoA + Acetyl phosphate (R00230, EC 2.3.1.8). Catalysed by phosphate acetyltransferase: A4U99_00030; putative phosphotransacetylase: A4U99_02280, A4U99_10765, A4U99_13275.
2. Acetyl phosphate <=> Acetate. ATP + Acetate <=> ADP + Acetyl phosphate (R00315, EC 2.7.2.1). Catalysed by acetate kinase: A4U99_04005.

Reaction sequence 27:
1. UDP-glucose <=> UDP-alpha-D-galactose (R00291, EC 5.1.3.2). Catalysed by UDP-glucose 4-epimerase: A4U99_07570.
2. UDP-alpha-D-galactose <=> UDP-alpha-D-galactofuranose (R00505, EC 5.4.99.9). Catalysed by UDP-galactopyranose mutase: A4U99_02325.

Reaction sequence 28 (genes listed for only part of it):
1. Uroporphyrinogen III <=> Precorrin 2. 2 S-Adenosyl-L-methionine + Uroporphyrinogen III <=> 2 S-Adenosyl-L-homocysteine + Precorrin 2 (R03194, EC 2.1.1.107). Catalysed by uroporphyrinogen III methyltransferase / synthase: A4U99_04175.
2. Precorrin 2 <=> Sirohydrochlorin. Reaction R03947. No gene is listed for this step.
3. Sirohydrochlorin <=> Cobalt-sirohydrochlorin. Sirohydrochlorin + Cobalt ion <=> Cobalt-sirohydrochlorin + 2 H+ (R05807, EC 4.99.1.3). Catalysed by sirohydrochlorin cobaltochelatase: A4U99_04135.
4. Cobalt-sirohydrochlorin <=> Cobalt-factor III. Cobalt-sirohydrochlorin + S-Adenosyl-L-methionine <=> Cobalt-factor III + S-Adenosyl-L-homocysteine (R05808, EC 2.1.1.151). Catalysed by precorrin-2/cobalt-factor-2 C20-methyltransferase: A4U99_04160.
5. Cobalt-factor III <=> Cobalt-precorrin 4. S-Adenosyl-L-methionine + Cobalt-factor III + Reduced acceptor <=> S-Adenosyl-L-homocysteine + Cobalt-precorrin 4 + Acceptor (R11580, EC 2.1.1.272). Catalysed by precorrin-3B C17-methyltransferase / cobalt-factor III methyltransferase: A4U99_04070.
6. Cobalt-precorrin 4 <=> Cobalt-precorrin 5A. Cobalt-precorrin 4 + S-Adenosyl-L-methionine <=> Cobalt-precorrin 5A + S-Adenosyl-L-homocysteine (R05810, EC 2.1.1.271). Catalysed by precorrin-4/cobalt-precorrin-4 C11-methyltransferase: A4U99_04060.
7. Cobalt-precorrin 5A <=> Cobalt-precorrin 5B. Cobalt-precorrin 5A + H2O <=> Cobalt-precorrin 5B + Acetaldehyde (R07772, EC 3.7.1.12). Catalysed by cobalt-precorrin 5A hydrolase: A4U99_04065.
8. Cobalt-precorrin 5B <=> Cobalt-precorrin 6. Cobalt-precorrin 5B + S-Adenosyl-L-methionine <=> Cobalt-precorrin 6 + S-Adenosyl-L-homocysteine (R07773, EC 2.1.1.195). Catalysed by cobalt-precorrin-5B (C1)-methyltransferase: A4U99_04055.
9. Cobalt-precorrin 6 <=> Cobalt-dihydro-precorrin 6. Cobalt-precorrin 6 + NADH + H+ <=> Cobalt-dihydro-precorrin 6 + NAD+ (R05812, EC 1.3.1.106). Catalysed by precorrin-6A/cobalt-precorrin-6A reductase: A4U99_04075.
10. Cobalt-dihydro-precorrin 6 <=> Cobalt-precorrin 7. Cobalt-dihydro-precorrin 6 + S-Adenosyl-L-methionine <=> Cobalt-precorrin 7 + S-Adenosyl-L-homocysteine + CO2 (R07774, EC 2.1.1.196). Catalysed by precorrin-6B C5,15-methyltransferase / cobalt-precorrin-6B C5,C15-methyltransferase: A4U99_04080.
11. Cobalt-precorrin 7 <=> Cobalt-precorrin 8. Cobalt-precorrin 7 + S-Adenosyl-L-methionine <=> Cobalt-precorrin 8 + S-Adenosyl-L-homocysteine (R07775, EC 2.1.1.289). Catalysed by precorrin-6B C5,15-methyltransferase / cobalt-precorrin-6B C5,C15-methyltransferase: A4U99_04080.
12. Cobalt-precorrin 8 <=> Cobyrinate (R05814, EC 5.4.99.60). Catalysed by precorrin-8X/cobalt-precorrin-8 methylmutase: cbiC (A4U99_04130).
13. Cobyrinate <=> Cob(II)yrinate a,c diamide. Cobyrinate + 2 L-Glutamine + 2 ATP + 2 H2O <=> Cob(II)yrinate a,c diamide + 2 L-Glutamate + 2 ADP + 2 Orthophosphate (R05815, EC 6.3.5.11). Catalysed by cobyrinic acid a,c-diamide synthase: A4U99_04085.

Reaction sequence 29 (genes listed for only part of it):
1. Acetyl-CoA + Oxaloacetate <=> Citrate. Reaction R00351 (A4U99_05780, A4U99_16760), as in step 1 of reaction sequence 7.
2. Citrate <=> Isocitrate. Reaction R01325 (A4U99_10520), as in step 2 of reaction sequence 7. Then: Reaction R01900 (A4U99_10520), as in step 2 of reaction sequence 7. Alternatively: Reaction R01324 (A4U99_10520), as in step 2 of reaction sequence 7.
3. Isocitrate <=> 2-Oxoglutarate. Reaction R01899 (A4U99_02830), as in step 3 of reaction sequence 7. Then: Reaction R00268 (A4U99_02830), as in step 3 of reaction sequence 7. Alternatively: Reaction R00267 (A4U99_02830), as in step 3 of reaction sequence 7.
4. 2-Oxoglutarate + Enzyme N6-(lipoyl)lysine => [Dihydrolipoyllysine-residue succinyltransferase] S-succinyldihydrolipoyllysine. Reaction R00621 then R03316 or R01700. No gene is listed for this step.
5. [Dihydrolipoyllysine-residue succinyltransferase] S-succinyldihydrolipoyllysine => Succinyl-CoA + Enzyme N6-(dihydrolipoyl)lysine. Reaction R02570. No gene is listed for this step.
6. Enzyme N6-(dihydrolipoyl)lysine <=> Enzyme N6-(lipoyl)lysine. Reaction R07618 (A4U99_06850, A4U99_13640, A4U99_15015), as in step 4 of reaction sequence 19.
* Alternative to steps 4-5: 2-Oxoglutarate <=> Succinyl-CoA. 2 Reduced ferredoxin + Succinyl-CoA + CO2 + 2 H+ <=> 2 Oxidized ferredoxin + 2-Oxoglutarate + CoA (R01197, EC 1.2.7.11, 1.2.7.3). Catalysed by 2-oxoglutarate/2-oxoacid ferredoxin oxidoreductase subunit alpha: A4U99_05890; 2-oxoglutarate/2-oxoacid ferredoxin oxidoreductase subunit beta: A4U99_05885; 2-oxoglutarate ferredoxin oxidoreductase subunit delta: A4U99_05895; 2-oxoglutarate ferredoxin oxidoreductase subunit gamma: A4U99_05880.
7. Succinyl-CoA <=> Succinate. Succinyl-CoA + Acetate <=> Acetyl-CoA + Succinate (R10343, EC 2.8.3.18). Catalysed by succinyl-CoA:acetate CoA-transferase: A4U99_00670, A4U99_07485.
8. Succinate <=> Fumarate. Reaction R02164. No gene is listed for this step.
9. Fumarate <=> (S)-Malate. (S)-Malate <=> Fumarate + H2O (R01082, EC 4.2.1.2). Catalysed by fumarate hydratase subunit alpha: A4U99_00645; fumarate hydratase subunit beta: A4U99_00650; fumarate hydratase, class II: A4U99_00655, A4U99_15585.
10. (S)-Malate <=> Oxaloacetate. Reaction R00342 or R00361. No gene is listed for this step.

Reaction sequence 30 (genes listed for only part of it):
1. 5-Phospho-alpha-D-ribose 1-diphosphate + L-Glutamine <=> 5-Phosphoribosylamine. 5-Phosphoribosylamine + Diphosphate + L-Glutamate <=> L-Glutamine + 5-Phospho-alpha-D-ribose 1-diphosphate + H2O (R01072, EC 2.4.2.14). Catalysed by amidophosphoribosyltransferase: A4U99_08405.
2. 5-Phosphoribosylamine <=> 5'-Phosphoribosylglycinamide. ATP + 5-Phosphoribosylamine + Glycine <=> ADP + Orthophosphate + 5'-Phosphoribosylglycinamide (R04144, EC 6.3.4.13). Catalysed by phosphoribosylamine---glycine ligase: A4U99_08365.
3. 5'-Phosphoribosylglycinamide <=> 5'-Phosphoribosyl-N-formylglycinamide. 10-Formyltetrahydrofolate + 5'-Phosphoribosylglycinamide <=> Tetrahydrofolate + 5'-Phosphoribosyl-N-formylglycinamide (R04325, EC 2.1.2.2). Catalysed by phosphoribosylglycinamide formyltransferase 1: A4U99_08395.
4. 5'-Phosphoribosyl-N-formylglycinamide <=> 2-(Formamido)-N1-(5'-phosphoribosyl)acetamidine. ATP + 5'-Phosphoribosyl-N-formylglycinamide + L-Glutamine + H2O <=> ADP + Orthophosphate + 2-(Formamido)-N1-(5'-phosphoribosyl)acetamidine + L-Glutamate (R04463, EC 6.3.5.3). Catalysed by phosphoribosylformylglycinamidine synthase: A4U99_17395.
5. 2-(Formamido)-N1-(5'-phosphoribosyl)acetamidine <=> Aminoimidazole ribotide. ATP + 2-(Formamido)-N1-(5'-phosphoribosyl)acetamidine <=> ADP + Orthophosphate + Aminoimidazole ribotide (R04208, EC 6.3.3.1). Catalysed by phosphoribosylformylglycinamidine cyclo-ligase: A4U99_08400.
6. Aminoimidazole ribotide <=> 5-Carboxyamino-1-(5-phospho-D-ribosyl)imidazole. Reaction R07404. No gene is listed for this step.
7. 5-Carboxyamino-1-(5-phospho-D-ribosyl)imidazole <=> 1-(5-Phospho-D-ribosyl)-5-amino-4-imidazolecarboxylate (R07405, EC 5.4.99.18). Catalysed by 5-(carboxyamino)imidazole ribonucleotide mutase: A4U99_08415.
8. 1-(5-Phospho-D-ribosyl)-5-amino-4-imidazolecarboxylate <=> 1-(5'-Phosphoribosyl)-5-amino-4-(N-succinocarboxamide)-imidazole. ATP + 1-(5-Phospho-D-ribosyl)-5-amino-4-imidazolecarboxylate + L-Aspartate <=> ADP + Orthophosphate + 1-(5'-Phosphoribosyl)-5-amino-4-(N-succinocarboxamide)-imidazole (R04591, EC 6.3.2.6). Catalysed by phosphoribosylaminoimidazole-succinocarboxamide synthase: A4U99_08410.
9. 1-(5'-Phosphoribosyl)-5-amino-4-(N-succinocarboxamide)-imidazole <=> 1-(5'-Phosphoribosyl)-5-amino-4-imidazolecarboxamide. 1-(5'-Phosphoribosyl)-5-amino-4-(N-succinocarboxamide)-imidazole <=> Fumarate + 1-(5'-Phosphoribosyl)-5-amino-4-imidazolecarboxamide (R04559, EC 4.3.2.2). Catalysed by adenylosuccinate lyase: A4U99_09290.
10. 1-(5'-Phosphoribosyl)-5-amino-4-imidazolecarboxamide <=> 1-(5'-Phosphoribosyl)-5-formamido-4-imidazolecarboxamide. 10-Formyltetrahydrofolate + 1-(5'-Phosphoribosyl)-5-amino-4-imidazolecarboxamide <=> Tetrahydrofolate + 1-(5'-Phosphoribosyl)-5-formamido-4-imidazolecarboxamide (R04560, EC 2.1.2.3). Catalysed by phosphoribosylaminoimidazolecarboxamide formyltransferase / IMP cyclohydrolase: A4U99_08375.
11. 1-(5'-Phosphoribosyl)-5-formamido-4-imidazolecarboxamide <=> IMP. IMP + H2O <=> 1-(5'-Phosphoribosyl)-5-formamido-4-imidazolecarboxamide (R01127, EC 3.5.4.10). Catalysed by phosphoribosylaminoimidazolecarboxamide formyltransferase / IMP cyclohydrolase: A4U99_08375; IMP cyclohydrolase: A4U99_08380.

Reaction sequence 31 (genes listed for only part of it):
1. CO2 + D-Ribulose 1,5-bisphosphate <=> 3-Phospho-D-glycerate. Reaction R00024. No gene is listed for this step.
2. 3-Phospho-D-glycerate <=> 3-Phospho-D-glyceroyl phosphate. Reaction R01512 (A4U99_02040), as in step 7 of reaction sequence 3.
3. 3-Phospho-D-glyceroyl phosphate <=> D-Glyceraldehyde 3-phosphate. Reaction R01061 (A4U99_03655), as in step 6 of reaction sequence 3.
4. D-Glyceraldehyde 3-phosphate <=> Glycerone phosphate. Reaction R01015 (A4U99_01140, A4U99_02045), as in step 5 of reaction sequence 3.
5. D-Glyceraldehyde 3-phosphate + Glycerone phosphate <=> D-Fructose 1,6-bisphosphate. Reaction R01068 (A4U99_01130, A4U99_09310), as in step 4 of reaction sequence 3.
6. D-Fructose 1,6-bisphosphate <=> D-Fructose 6-phosphate. Reaction R00762 (A4U99_06970), as in step 8 of reaction sequence 5.
7. D-Fructose 6-phosphate + D-Glyceraldehyde 3-phosphate <=> D-Erythrose 4-phosphate + D-Xylulose 5-phosphate (R01067, EC 2.2.1.1). Catalysed by transketolase: A4U99_07020, A4U99_07025, A4U99_13595, A4U99_13600.
8. D-Erythrose 4-phosphate + Glycerone phosphate <=> Sedoheptulose 1,7-bisphosphate. Sedoheptulose 1,7-bisphosphate <=> Glycerone phosphate + D-Erythrose 4-phosphate (R01829, EC 4.1.2.13). Catalysed by fructose-bisphosphate aldolase, class II: A4U99_01130, A4U99_09310.
9. From the product of step 7: D-Erythrose 4-phosphate + D-Fructose 6-phosphate <=> Sedoheptulose 7-phosphate + D-Glyceraldehyde 3-phosphate. Reaction R08575. No gene is listed for this step.
10. From the product of step 8: Sedoheptulose 1,7-bisphosphate <=> Sedoheptulose 7-phosphate. Reaction R01845. No gene is listed for this step.
11. Sedoheptulose 7-phosphate + D-Glyceraldehyde 3-phosphate <=> D-Ribose 5-phosphate + D-Xylulose 5-phosphate (R01641, EC 2.2.1.1). Catalysed by transketolase: A4U99_07020, A4U99_07025, A4U99_13595, A4U99_13600.
12. D-Ribose 5-phosphate <=> D-Ribulose 5-phosphate (R01056, EC 5.3.1.6). Catalysed by ribose 5-phosphate isomerase B: A4U99_04190.
13. From the product of step 11: D-Xylulose 5-phosphate <=> D-Ribulose 5-phosphate. D-Ribulose 5-phosphate <=> D-Xylulose 5-phosphate (R01529, EC 5.1.3.1). Catalysed by ribulose-phosphate 3-epimerase: A4U99_05265.
14. D-Ribulose 5-phosphate <=> D-Ribulose 1,5-bisphosphate. Reaction R01523. No gene is listed for this step.

Reaction sequence 32 (genes listed for only part of it):
1. 5-Phospho-alpha-D-ribose 1-diphosphate <=> 1-(5-Phospho-D-ribosyl)-ATP. 1-(5-Phospho-D-ribosyl)-ATP + Diphosphate <=> ATP + 5-Phospho-alpha-D-ribose 1-diphosphate (R01071, EC 2.4.2.17). Catalysed by ATP phosphoribosyltransferase: A4U99_10640; ATP phosphoribosyltransferase regulatory subunit: A4U99_10645.
2. 1-(5-Phospho-D-ribosyl)-ATP <=> Phosphoribosyl-AMP. 1-(5-Phospho-D-ribosyl)-ATP + H2O <=> Phosphoribosyl-AMP + Diphosphate (R04035, EC 3.6.1.31). Catalysed by phosphoribosyl-ATP pyrophosphohydrolase: A4U99_10610.
3. Phosphoribosyl-AMP <=> 5-(5-Phospho-D-ribosylaminoformimino)-1-(5-phosphoribosyl)-imidazole-4-carboxamide. Reaction R04037. No gene is listed for this step.
4. 5-(5-Phospho-D-ribosylaminoformimino)-1-(5-phosphoribosyl)-imidazole-4-carboxamide <=> N-(5'-Phospho-D-1'-ribulosylformimino)-5-amino-1-(5''-phospho-D-ribosyl)-4-imidazolecarboxamide (R04640, EC 5.3.1.16). Catalysed by phosphoribosylformimino-5-aminoimidazole carboxamide ribotide isomerase: A4U99_10625.
5. N-(5'-Phospho-D-1'-ribulosylformimino)-5-amino-1-(5''-phospho-D-ribosyl)-4-imidazolecarboxamide <=> D-erythro-1-(Imidazol-4-yl)glycerol 3-phosphate. N-(5'-Phospho-D-1'-ribulosylformimino)-5-amino-1-(5''-phospho-D-ribosyl)-4-imidazolecarboxamide + L-Glutamine <=> D-erythro-1-(Imidazol-4-yl)glycerol 3-phosphate + 1-(5'-Phosphoribosyl)-5-amino-4-imidazolecarboxamide + L-Glutamate (R04558, EC 4.3.2.10). Catalysed by imidazole glycerol-phosphate synthase subunit HisF: A4U99_10620; imidazole glycerol-phosphate synthase subunit HisH: A4U99_10630.
6. D-erythro-1-(Imidazol-4-yl)glycerol 3-phosphate <=> 3-(Imidazol-4-yl)-2-oxopropyl phosphate. D-erythro-1-(Imidazol-4-yl)glycerol 3-phosphate <=> 3-(Imidazol-4-yl)-2-oxopropyl phosphate + H2O (R03457, EC 4.2.1.19). Catalysed by imidazoleglycerol-phosphate dehydratase: A4U99_10650.
7. 3-(Imidazol-4-yl)-2-oxopropyl phosphate <=> L-Histidinol phosphate. L-Histidinol phosphate + 2-Oxoglutarate <=> 3-(Imidazol-4-yl)-2-oxopropyl phosphate + L-Glutamate (R03243, EC 2.6.1.9). Catalysed by histidinol-phosphate aminotransferase: A4U99_10655.
8. L-Histidinol phosphate <=> L-Histidinol. L-Histidinol phosphate + H2O <=> L-Histidinol + Orthophosphate (R03013, EC 3.1.3.15). Catalysed by histidinol-phosphatase (PHP family): A4U99_04195.
9. L-Histidinol <=> L-Histidinal. L-Histidinol + NAD+ <=> L-Histidinal + NADH + H+ (R03012, EC 1.1.1.23). Catalysed by histidinol dehydrogenase: A4U99_10635.
10. L-Histidinal <=> L-Histidine. L-Histidinal + H2O + NAD+ <=> L-Histidine + NADH + H+ (R01163, EC 1.1.1.23). Catalysed by histidinol dehydrogenase: A4U99_10635.

Reaction sequence 33 (genes listed for only part of it):
1. Acetyl-CoA <=> Pyruvate. Reaction R01196 (A4U99_05890, A4U99_05885, A4U99_17605), as in the alternative to steps 1-3 of reaction sequence 19. Alternatively: Reaction R10866 (A4U99_17605), as in the alternative to steps 1-3 of reaction sequence 19.
2. Pyruvate <=> Phosphoenolpyruvate. ATP + Pyruvate + Orthophosphate <=> AMP + Phosphoenolpyruvate + Diphosphate (R00206, EC 2.7.9.1). Catalysed by pyruvate, orthophosphate dikinase: A4U99_00820.
3. Phosphoenolpyruvate <=> Oxaloacetate. Reaction R00345. No gene is listed for this step.
* Alternative to steps 2-3: Pyruvate <=> Oxaloacetate. ATP + Pyruvate + HCO3- <=> ADP + Orthophosphate + Oxaloacetate (R00344, EC 6.4.1.1). Catalysed by pyruvate carboxylase: A4U99_05065.
4. Oxaloacetate <=> (S)-Malate. Reaction R00342. No gene is listed for this step.
5. (S)-Malate <=> Fumarate. Reaction R01082 (A4U99_00645, A4U99_00650, A4U99_00655, A4U99_15585), as in step 9 of reaction sequence 29.
6. Fumarate <=> Succinate. Reaction R02164 or R00402. No gene is listed for this step.
7. Succinate <=> Succinyl-CoA. Reaction R00405. No gene is listed for this step.
8. Succinyl-CoA <=> 2-Oxoglutarate. Reaction R01197 (A4U99_05890, A4U99_05885, A4U99_05895, A4U99_05880), as in the alternative to steps 4-5 of reaction sequence 29.
9. 2-Oxoglutarate <=> Isocitrate. Reaction R00267 (A4U99_02830), as in step 3 of reaction sequence 7.
10. Isocitrate <=> cis-Aconitate. Reaction R01900 (A4U99_10520), as in step 2 of reaction sequence 7.
11. cis-Aconitate <=> Citrate. Reaction R01325 (A4U99_10520), as in step 2 of reaction sequence 7.
12. Citrate <=> (3S)-Citryl-CoA. Reaction R01322. No gene is listed for this step.
13. (3S)-Citryl-CoA <=> Oxaloacetate + Acetyl-CoA. Reaction R00354. No gene is listed for this step.

Reaction sequence 34 (genes listed for only part of it):
1. Uroporphyrinogen III <=> Precorrin 2. Reaction R03194 (A4U99_04175), as in step 1 of reaction sequence 28.
2. Precorrin 2 <=> Precorrin 3A. S-Adenosyl-L-methionine + Precorrin 2 <=> S-Adenosyl-L-homocysteine + Precorrin 3A + H+ (R03948, EC 2.1.1.130). Catalysed by precorrin-2/cobalt-factor-2 C20-methyltransferase: A4U99_04160.
3. Precorrin 3A <=> Precorrin 3B. Reaction R05217. No gene is listed for this step.
4. Precorrin 3B <=> Precorrin 4. S-Adenosyl-L-methionine + Precorrin 3B <=> S-Adenosyl-L-homocysteine + Precorrin 4 (R05180, EC 2.1.1.131). Catalysed by precorrin-3B C17-methyltransferase / cobalt-factor III methyltransferase: A4U99_04070.
5. Precorrin 4 <=> Precorrin 5. S-Adenosyl-L-methionine + Precorrin 4 <=> S-Adenosyl-L-homocysteine + Precorrin 5 (R05181, EC 2.1.1.133). Catalysed by precorrin-4/cobalt-precorrin-4 C11-methyltransferase: A4U99_04060.
6. Precorrin 5 <=> Precorrin 6X. Reaction R05219. No gene is listed for this step.
7. Precorrin 6X <=> Precorrin 6Y. Precorrin 6Y + NADP+ <=> Precorrin 6X + NADPH + H+ (R05150, EC 1.3.1.54). Catalysed by precorrin-6A/cobalt-precorrin-6A reductase: A4U99_04075.
8. Precorrin 6Y <=> Precorrin 8X. 2 S-Adenosyl-L-methionine + Precorrin 6Y <=> 2 S-Adenosyl-L-homocysteine + Precorrin 8X + CO2 (R05149, EC 2.1.1.132). Catalysed by precorrin-6B C5,15-methyltransferase / cobalt-precorrin-6B C5,C15-methyltransferase: A4U99_04080.
9. Precorrin 8X <=> Hydrogenobyrinate (R05177, EC 5.4.99.61). Catalysed by precorrin-8X/cobalt-precorrin-8 methylmutase: cbiC.
10. Hydrogenobyrinate <=> Hydrogenobyrinate a,c diamide. Hydrogenobyrinate + 2 L-Glutamine + 2 ATP + 2 H2O <=> Hydrogenobyrinate a,c diamide + 2 Orthophosphate + 2 L-Glutamate + 2 ADP (R05224, EC 6.3.5.9). Catalysed by cobyrinic acid a,c-diamide synthase: A4U99_04085.
11. Hydrogenobyrinate a,c diamide <=> Cob(II)yrinate a,c diamide. Hydrogenobyrinate a,c diamide + Cobalt ion + ATP + H2O <=> Cob(II)yrinate a,c diamide + Orthophosphate + ADP + H+ (R05227, EC 6.6.1.2). Catalysed by cobaltochelatase CobN: A4U99_15970.

Reaction sequence 35 (genes listed for only part of it):
1. L-Aspartate <=> 4-Phospho-L-aspartate. Reaction R00480 (A4U99_08135), as in step 1 of reaction sequence 6.
2. 4-Phospho-L-aspartate <=> L-Aspartate 4-semialdehyde. Reaction R02291 (A4U99_09585), as in step 2 of reaction sequence 6.
3. L-Aspartate 4-semialdehyde <=> (2S,4S)-4-Hydroxy-2,3,4,5-tetrahydrodipicolinate. Reaction R10147 (A4U99_09590, A4U99_15375), as in step 3 of reaction sequence 6.
4. (2S,4S)-4-Hydroxy-2,3,4,5-tetrahydrodipicolinate <=> 2,3,4,5-Tetrahydrodipicolinate. Reaction R04198 (A4U99_09595), as in step 4 of reaction sequence 6. Alternatively: Reaction R04199 (A4U99_09595), as in step 4 of reaction sequence 6.
5. 2,3,4,5-Tetrahydrodipicolinate <=> N-Succinyl-2-L-amino-6-oxoheptanedioate. Reaction R04365. No gene is listed for this step.
6. N-Succinyl-2-L-amino-6-oxoheptanedioate <=> N-Succinyl-LL-2,6-diaminoheptanedioate. N-Succinyl-LL-2,6-diaminoheptanedioate + 2-Oxoglutarate <=> N-Succinyl-2-L-amino-6-oxoheptanedioate + L-Glutamate (R04475, EC 2.6.1.17). Catalysed by acetylornithine/N-succinyldiaminopimelate aminotransferase: A4U99_11025.
7. N-Succinyl-LL-2,6-diaminoheptanedioate <=> LL-2,6-Diaminoheptanedioate. Reaction R02734. No gene is listed for this step.
8. LL-2,6-Diaminoheptanedioate <=> meso-2,6-Diaminoheptanedioate (R02735, EC 5.1.1.7). Catalysed by diaminopimelate epimerase: A4U99_15400.
9. meso-2,6-Diaminoheptanedioate <=> L-Lysine. Reaction R00451 (A4U99_15410), as in step 7 of reaction sequence 6.

Reaction sequence 36 (genes listed for only part of it):
1. L-Aspartate <=> 4-Phospho-L-aspartate. Reaction R00480 (A4U99_08135), as in step 1 of reaction sequence 6.
2. 4-Phospho-L-aspartate <=> L-Aspartate 4-semialdehyde. Reaction R02291 (A4U99_09585), as in step 2 of reaction sequence 6.
3. L-Aspartate 4-semialdehyde <=> L-Homoserine. Reaction R01773 (A4U99_08130), as in step 3 of reaction sequence 9. Alternatively: Reaction R01775 (A4U99_08130), as in step 3 of reaction sequence 9.
4. L-Homoserine <=> O-Succinyl-L-homoserine. Succinyl-CoA + L-Homoserine <=> CoA + O-Succinyl-L-homoserine (R01777, EC 2.3.1.46). Catalysed by homoserine O-succinyltransferase/O-acetyltransferase: A4U99_05165.
5. O-Succinyl-L-homoserine <=> L-Cystathionine. Reaction R03260. No gene is listed for this step.
6. From the product of step 3: L-Homoserine <=> O-Phospho-L-homoserine. Reaction R01771 (A4U99_13820), as in step 4 of reaction sequence 9.
7. O-Phospho-L-homoserine <=> L-Cystathionine. Reaction R13363. No gene is listed for this step.
8. L-Cystathionine <=> L-Homocysteine. L-Cystathionine + H2O <=> L-Homocysteine + Ammonia + Pyruvate (R01286, EC 4.4.1.13). Catalysed by cysteine-S-conjugate beta-lyase: A4U99_00630, A4U99_08140.
9. L-Homocysteine <=> L-Methionine. 5-Methyltetrahydrofolate + L-Homocysteine <=> Tetrahydrofolate + L-Methionine (R00946, EC 2.1.1.13). Catalysed by 5-methyltetrahydrofolate--homocysteine methyltransferase: A4U99_10410; methionine synthase / methylenetetrahydrofolate reductase (NADH): A4U99_10405.

Reaction sequence 37 (genes listed for only part of it):
1. D-Glyceraldehyde 3-phosphate + Pyruvate <=> 1-Deoxy-D-xylulose 5-phosphate. Pyruvate + D-Glyceraldehyde 3-phosphate <=> 1-Deoxy-D-xylulose 5-phosphate + CO2 (R05636, EC 2.2.1.7). Catalysed by 1-deoxy-D-xylulose-5-phosphate synthase: A4U99_09630.
2. 1-Deoxy-D-xylulose 5-phosphate <=> 2-C-Methyl-D-erythritol 4-phosphate. 2-C-Methyl-D-erythritol 4-phosphate + NADP+ <=> 1-Deoxy-D-xylulose 5-phosphate + NADPH + H+ (R05688, EC 1.1.1.267). Catalysed by 1-deoxy-D-xylulose-5-phosphate reductoisomerase: A4U99_08845.
3. 2-C-Methyl-D-erythritol 4-phosphate <=> 4-(Cytidine 5'-diphospho)-2-C-methyl-D-erythritol. 2-C-Methyl-D-erythritol 4-phosphate + CTP <=> 4-(Cytidine 5'-diphospho)-2-C-methyl-D-erythritol + Diphosphate (R05633, EC 2.7.7.60). Catalysed by 2-C-methyl-D-erythritol 4-phosphate cytidylyltransferase: A4U99_09105.
4. 4-(Cytidine 5'-diphospho)-2-C-methyl-D-erythritol <=> 2-Phospho-4-(cytidine 5'-diphospho)-2-C-methyl-D-erythritol. 4-(Cytidine 5'-diphospho)-2-C-methyl-D-erythritol + ATP <=> 2-Phospho-4-(cytidine 5'-diphospho)-2-C-methyl-D-erythritol + ADP (R05634, EC 2.7.1.148). Catalysed by 4-diphosphocytidyl-2-C-methyl-D-erythritol kinase: A4U99_13810.
5. 2-Phospho-4-(cytidine 5'-diphospho)-2-C-methyl-D-erythritol <=> 2-C-Methyl-D-erythritol 2,4-cyclodiphosphate. 2-Phospho-4-(cytidine 5'-diphospho)-2-C-methyl-D-erythritol <=> 2-C-Methyl-D-erythritol 2,4-cyclodiphosphate + CMP (R05637, EC 4.6.1.12). Catalysed by 2-C-methyl-D-erythritol 2,4-cyclodiphosphate synthase: A4U99_09110.
6. 2-C-Methyl-D-erythritol 2,4-cyclodiphosphate <=> 1-Hydroxy-2-methyl-2-butenyl 4-diphosphate. 2-C-Methyl-D-erythritol 2,4-cyclodiphosphate + 2 Reduced ferredoxin <=> 1-Hydroxy-2-methyl-2-butenyl 4-diphosphate + H2O + 2 Oxidized ferredoxin (R08689, EC 1.17.7.1). Catalysed by (E)-4-hydroxy-3-methylbut-2-enyl-diphosphate synthase: A4U99_08855. Alternatively: 1-Hydroxy-2-methyl-2-butenyl 4-diphosphate + H2O + Oxidized flavodoxin <=> 2-C-Methyl-D-erythritol 2,4-cyclodiphosphate + Reduced flavodoxin (R10859, EC 1.17.7.3). Catalysed by (E)-4-hydroxy-3-methylbut-2-enyl-diphosphate synthase: A4U99_08855.
7. 1-Hydroxy-2-methyl-2-butenyl 4-diphosphate <=> Isopentenyl diphosphate. Reaction R05884. No gene is listed for this step.
8. Isopentenyl diphosphate <=> Dimethylallyl diphosphate. Reaction R01123. No gene is listed for this step.

Reaction sequence 38 (genes listed for only part of it):
1. Phosphoenolpyruvate + D-Erythrose 4-phosphate <=> 2-Dehydro-3-deoxy-D-arabino-heptonate 7-phosphate. Phosphoenolpyruvate + D-Erythrose 4-phosphate + H2O <=> 2-Dehydro-3-deoxy-D-arabino-heptonate 7-phosphate + Orthophosphate (R01826, EC 2.5.1.54). Catalysed by 3-deoxy-7-phosphoheptulonate synthase: A4U99_01750, A4U99_16545.
2. 2-Dehydro-3-deoxy-D-arabino-heptonate 7-phosphate <=> 3-Dehydroquinate. 2-Dehydro-3-deoxy-D-arabino-heptonate 7-phosphate <=> 3-Dehydroquinate + Orthophosphate (R03083, EC 4.2.3.4). Catalysed by 3-dehydroquinate synthase: A4U99_01755.
3. 3-Dehydroquinate <=> 3-Dehydroshikimate. 3-Dehydroquinate <=> 3-Dehydroshikimate + H2O (R03084, EC 4.2.1.10). Catalysed by 3-dehydroquinate dehydratase II: A4U99_01780.
4. 3-Dehydroshikimate <=> Shikimate. Reaction R02413. No gene is listed for this step.
5. Shikimate <=> Shikimate 3-phosphate. ATP + Shikimate <=> ADP + Shikimate 3-phosphate (R02412, EC 2.7.1.71). Catalysed by shikimate kinase: A4U99_01775, A4U99_17910.
6. Shikimate 3-phosphate <=> 5-O-(1-Carboxyvinyl)-3-phosphoshikimate. Phosphoenolpyruvate + Shikimate 3-phosphate <=> Orthophosphate + 5-O-(1-Carboxyvinyl)-3-phosphoshikimate (R03460, EC 2.5.1.19). Catalysed by 3-phosphoshikimate 1-carboxyvinyltransferase: A4U99_01760.
7. 5-O-(1-Carboxyvinyl)-3-phosphoshikimate <=> Chorismate. 5-O-(1-Carboxyvinyl)-3-phosphoshikimate <=> Chorismate + Orthophosphate (R01714, EC 4.2.3.5). Catalysed by chorismate synthase: A4U99_01765.

Reaction sequence 39:
1. L-Glutamine <=> Carbamoyl phosphate. 2 ATP + L-Glutamine + HCO3- + H2O <=> 2 ADP + Orthophosphate + L-Glutamate + Carbamoyl phosphate (R00575, EC 6.3.5.5). Catalysed by carbamoyl-phosphate synthase large subunit: A4U99_07085; carbamoyl-phosphate synthase small subunit: A4U99_07080.
2. Carbamoyl phosphate <=> N-Carbamoyl-L-aspartate. Carbamoyl phosphate + L-Aspartate <=> Orthophosphate + N-Carbamoyl-L-aspartate (R01397, EC 2.1.3.2). Catalysed by aspartate carbamoyltransferase catalytic subunit: A4U99_13080.
3. N-Carbamoyl-L-aspartate <=> (S)-Dihydroorotate. (S)-Dihydroorotate + H2O <=> N-Carbamoyl-L-aspartate (R01993, EC 3.5.2.3). Catalysed by dihydroorotase: A4U99_10170.
4. (S)-Dihydroorotate <=> Orotate. (S)-Dihydroorotate + NAD+ <=> Orotate + H+ + NADH (R01869, EC 1.3.1.14). Catalysed by dihydroorotate dehydrogenase electron transfer subunit: A4U99_10160; dihydroorotate dehydrogenase (NAD+) catalytic subunit: A4U99_10155.
5. Orotate + 5-Phospho-alpha-D-ribose 1-diphosphate <=> Orotidine 5'-phosphate. Orotidine 5'-phosphate + Diphosphate <=> Orotate + 5-Phospho-alpha-D-ribose 1-diphosphate (R01870, EC 2.4.2.10). Catalysed by orotate phosphoribosyltransferase: A4U99_05365.
6. Orotidine 5'-phosphate <=> UMP. Orotidine 5'-phosphate <=> UMP + CO2 (R00965, EC 4.1.1.23). Catalysed by orotidine-5'-phosphate decarboxylase: A4U99_10165.

Reaction sequence 40:
1. L-Glutamate <=> L-Glutamyl-tRNA(Glu). tRNA(Glu) + L-Glutamate + ATP <=> L-Glutamyl-tRNA(Glu) + Diphosphate + AMP (R05578, EC 6.1.1.17). Catalysed by glutamyl-tRNA synthetase: A4U99_07260, A4U99_10295.
2. L-Glutamyl-tRNA(Glu) <=> (S)-4-Amino-5-oxopentanoate. L-Glutamyl-tRNA(Glu) + NADPH + H+ <=> (S)-4-Amino-5-oxopentanoate + tRNA(Glu) + NADP+ (R04109, EC 1.2.1.70). Catalysed by glutamyl-tRNA reductase: A4U99_04165.
3. (S)-4-Amino-5-oxopentanoate <=> 5-Aminolevulinate. 5-Aminolevulinate <=> (S)-4-Amino-5-oxopentanoate (R02272, EC 5.4.3.8). Catalysed by glutamate-1-semialdehyde 2,1-aminomutase: A4U99_04185.
4. 5-Aminolevulinate <=> Porphobilinogen. 2 5-Aminolevulinate <=> Porphobilinogen + 2 H2O (R00036, EC 4.2.1.24). Catalysed by porphobilinogen synthase: A4U99_04180.
5. Porphobilinogen <=> Hydroxymethylbilane. 4 Porphobilinogen + H2O <=> Hydroxymethylbilane + 4 Ammonia (R00084, EC 2.5.1.61). Catalysed by hydroxymethylbilane synthase: A4U99_04170.

Name of this pathway: Metabolic pathways - Flavonifractor plautii
KEGG pathway fpla01100
